O-Antigen nucleotide sugar biosynthesis - Sphingobacterium sp. R2
KEGG pathway sprz00541
Organism: Sphingobacterium sp. R2 (Prokaryotes > Bacteria > Bacteroidota > Sphingobacterium)
Derived from the reference map by orthology, which does not show that the pathway is active here.
Only part of this genome's gene assignments is listed here.
Class: Metabolism > Glycan biosynthesis and metabolism

dTDP-L-Rha biosynthesis, Glc-1P => dTDP-L-Rha (module M00793, complete in this genome):
(1) D-Glucose 1-phosphate => dTDP-glucose. dTTP + D-Glucose 1-phosphate <=> Diphosphate + dTDP-glucose (R02328, EC 2.7.7.24). Catalysed by glucose-1-phosphate thymidylyltransferase: rfbA (VXM68_06730).
(2) dTDP-glucose => dTDP-4-oxo-6-deoxy-D-glucose. dTDP-glucose <=> dTDP-4-oxo-6-deoxy-D-glucose + H2O (R06513, EC 4.2.1.46). Catalysed by dTDP-glucose 4,6-dehydratase: rfbB (VXM68_06715).
(3) dTDP-4-oxo-6-deoxy-D-glucose <=> dTDP-4-dehydro-beta-L-rhamnose (R06514, EC 5.1.3.13). Catalysed by dTDP-4-dehydrorhamnose 3,5-epimerase: rfbC (VXM68_06720).
(4) dTDP-4-dehydro-beta-L-rhamnose => dTDP-L-rhamnose. Reaction R02777.

CMP-KDO biosynthesis, ribulose-5P => CMP-KDO (module M00063, complete in this genome):
(1) D-Ribulose 5-phosphate <=> D-Arabinose 5-phosphate. Reaction R01530.
(2) D-Arabinose 5-phosphate => 3-Deoxy-D-manno-octulosonate 8-phosphate. 3-Deoxy-D-manno-octulosonate 8-phosphate + Orthophosphate <=> Phosphoenolpyruvate + D-Arabinose 5-phosphate + H2O (R03254, EC 2.5.1.55). Catalysed by 2-dehydro-3-deoxyphosphooctonate aldolase (KDO 8-P synthase): kdsA (VXM68_17355).
(3) 3-Deoxy-D-manno-octulosonate 8-phosphate => 3-Deoxy-D-manno-octulosonate. Reaction R03350.
(4) 3-Deoxy-D-manno-octulosonate => CMP-3-deoxy-D-manno-octulosonate. CTP + 3-Deoxy-D-manno-octulosonate <=> Diphosphate + CMP-3-deoxy-D-manno-octulosonate (R03351, EC 2.7.7.38). Catalysed by 3-deoxy-manno-octulosonate cytidylyltransferase (CMP-KDO synthetase): kdsB (VXM68_13615).

GDP-L-Fuc biosynthesis, GDP-Man => GDP-L-Fuc (module M01016, complete in this genome):
(1) GDP-mannose => GDP-4-dehydro-6-deoxy-D-mannose. GDP-mannose <=> GDP-4-dehydro-6-deoxy-D-mannose + H2O (R00888, EC 4.2.1.47). Catalysed by GDPmannose 4,6-dehydratase: gmd (VXM68_07880).
(2) GDP-4-dehydro-6-deoxy-D-mannose => GDP-L-fucose. GDP-L-fucose + NADP+ <=> GDP-4-dehydro-6-deoxy-D-mannose + NADPH + H+ (R05692, EC 1.1.1.271). Catalysed by GDP-L-fucose synthase: VXM68_04135.

Further reactions:
- 2,4-Diacetamido-2,4,6-trideoxy-D-mannopyranose => N,N'-Diacetyllegionaminate. 2,4-Diacetamido-2,4,6-trideoxy-D-mannopyranose + Phosphoenolpyruvate + H2O <=> N,N'-Diacetyllegionaminate + Orthophosphate (R10304, EC 2.5.1.101). Catalysed by N,N'-diacetyllegionaminate synthase: neuB (VXM68_05900).

Modules complete in this genome:
- CMP-KDO biosynthesis, ribulose-5P => CMP-KDO (M00063)
- dTDP-L-Rha biosynthesis, Glc-1P => dTDP-L-Rha (M00793)
- GDP-L-Fuc biosynthesis, GDP-Man => GDP-L-Fuc (M01016)
